reduced_model_S27 (LewisLabUCSD/iCHO3K): PORPHYRIN METABOLISM
Organism: an organism or community that the file does not name
13 reactions and 14 genes.

1. 5-Aminolevulinate mitochondrial transport
   5-amino-4-oxopentanoate [cytosol] <-> 5-amino-4-oxopentanoate [mitochondrion]
   Genes: Slc25a38

2. Heme oxygenase 1, EC 1.14.99.3
   5 H+ + 3 o2 + 3 NADPH + protoheme c34h30fen4o4 -> 3 h2o + 3 NADP+ + carbon monoxide + biliverdin cytosol + iron (fe2+)  (cytosol)
   Genes: Hmox1 or Hmox2

3. Nad(p)h biliverdin reductase, EC 1.3.1.24
   H+ + NADPH + biliverdin cytosol -> NADP+ + bilirubin cytosol  (cytosol)
   Genes: Blvrb or Blvra

4. Nadh biliverdin reductase, EC 1.3.1.24
   H+ + NADH + biliverdin cytosol -> NAD+ + bilirubin cytosol  (cytosol)
   Genes: Blvrb or Blvra

5. porphobilinogen synthase, EC 4.2.1.24
   2 5-amino-4-oxopentanoate -> H+ + 2 h2o + porphobilinogen  (cytosol)
   Genes: Alad

6. hydroxymethylbilane synthase, EC 2.5.1.61, 4.3.1.8
   h2o + 4 porphobilinogen -> 4 ammonium + hydroxymethylbilane  (cytosol)
   Genes: Hmbs

7. uroporphyrinogen-III synthase, EC 4.2.1.75
   hydroxymethylbilane -> h2o + uroporphyrinogen iii  (cytosol)
   Genes: Uros

8. uroporphyrinogen decarboxylase (uroporphyrinogen III), EC 4.1.1.37
   4 H+ + uroporphyrinogen iii -> 4 co2 + coproporphyrinogen iii  (cytosol)
   Genes: Urod

9. coproporphyrinogen oxidase (O2 required), EC 1.3.3.3
   2 H+ + o2 + coproporphyrinogen iii -> 2 h2o + 2 co2 + protoporphyrinogen ix  (cytosol)
   Genes: Cpox

10. protoporphyrinogen IX mitochondrial transport
   protoporphyrinogen ix [cytosol] <-> protoporphyrinogen ix [mitochondrion]
   Genes: Tmem14c

11. protoporphyrinogen oxidase, mitochondrial, EC 1.3.3.4
   3 o2 + 2 protoporphyrinogen ix -> 6 h2o + 2 protoporphyrin  (mitochondrion)
   Genes: Ppox

12. Ferrochelatase, mitochondrial, EC 4.99.1.1
   iron (fe2+) + protoporphyrin -> 2 H+ + protoheme c34h30fen4o4  (mitochondrion)
   Genes: Fech

13. NADH:cob(III)alamine oxidoreductase, EC 1.16.1.3
   H+ + NADH + 2 aquacob(iii)alamin -> 2 h2o + NAD+ + 2 cob ii alamin c62h88con13o14p  (cytosol)
   Genes: Mtrr

Genes: Slc25a38, Blvrb, Blvra, Cpox, Fech, Hmbs, Hmox1, Hmox2, Alad, Tmem14c, Ppox, Uros, Urod, Mtrr